One subsystem of Vculicisfloridensis (maureencarey/paradigm), a genome-scale metabolic model of an organism or community that the file does not name: 3 reactions and 1 gene.
The model file names no subsystems; reactions are grouped by the subsystem or pathway that their identifiers have in BiGG, VMH, KEGG or MetaCyc, so a group may be only a fragment of its pathway.

- 3-Phospho-D-glyceroyl phosphate + ADP -> 3-Phospho-D-glycerate + ATP in the cytoplasm. Phosphoglycerate kinase, mitochondrial (EC 2.7.2.3), encoded by VCUG_01530.
- 3-Phospho-D-glyceroyl phosphate + ADP -> 3-Phospho-D-glycerate + ATP in the cytoplasm. Phosphoglycerate kinase, chloroplast (EC 2.7.2.3), encoded by VCUG_01530.
- 3-Phospho-D-glyceroyl phosphate + ADP -> 3-Phospho-D-glycerate + ATP in the cytoplasm. Phosphoglycerate kinase, flagellar (EC 2.7.2.3), encoded by VCUG_01530.

Subsystem: Glycolysis / Gluconeogenesis;Carbon fixation